One subsystem of AGORA2 Streptococcus mutans N29, a genome-scale metabolic model of Streptococcus mutans N29, version 2.01: 4 reactions and 7 genes.

- Adenine + 5-Phospho-alpha-D-ribose 1-diphosphate → AMP + Diphosphate in the cytosol. Adenine Phosphoribosyltransferase (EC 2.4.2.7, 2.4.2.8), encoded by SMU56_RS04190 or WP_002266213.1.
- Guanine + 5-Phospho-alpha-D-ribose 1-diphosphate → GMP + Diphosphate in the cytosol. Guanine Phosphoribosyltransferase (EC 2.4.2.22, 2.4.2.7, 2.4.2.8), encoded by hpt [WP_002262637.1] or SMU56_RS00710.
- Hypoxanthine + 5-Phospho-alpha-D-ribose 1-diphosphate → IMP + Diphosphate in the cytosol. Hypoxanthine Phosphoribosyltransferase (Hypoxanthine) (EC 2.4.2.8), encoded by SMU56_RS00710 or hpt [WP_002262637.1].
- 5-Phospho-alpha-D-ribose 1-diphosphate + uracil → Diphosphate + UMP in the cytosol. uracil phosphoribosyltransferase (EC 2.4.2.9), encoded by (upp [WP_002262598.1] or SMU56_RS02015 or SMU56_RS08290) and SMU56_RS02015.

Genes: SMU56_RS04190, WP_002266213.1, hpt, SMU56_RS00710, upp, SMU56_RS02015, SMU56_RS08290

Subsystem: Nucleotide salvage pathway